2,5-xylenol and 3,5-xylenol degradation in an organism or community that the file does not name
Subsystem of C_beijerinckii_791 (DriesClose/Validation-PaRMMoSaHN), a genome-scale metabolic model of an organism or community that the file does not name. It holds 12 reactions and 11 genes.

- H2O + NADP + p-Hydroxybenzaldehyde <-> 2 H+ + NADPH + 4-Hydroxybenzoate in the cytosol. 4-Hydroxybenzaldehyde:NADP+ oxidoreductase (EC 1.2.1.7), encoded by HFBJIN_10130.
- H2O + NADP + Benzaldehyde <-> 2 H+ + NADPH + Benzoate in the cytosol. benzaldehyde:NADP+ oxidoreductase (EC 1.2.1.7), encoded by HFBJIN_10130.
- H+ + NADH + Cyclohexanone <-> NAD + Hexalin in the cytosol. cyclohexanol:NAD+ oxidoreductase (EC 1.1.1.245), encoded by HFBJIN_05825.
- NAD + 2-phenylethanol <-> H+ + NADH + alpha-Tolualdehyde in the cytosol. Phenylethylalcohol:NAD+ oxidoreductase (EC 1.1.1.1), encoded by HFBJIN_01535 or HFBJIN_08115.
- D-Citramalate <-> H2O + Citraconate in the cytosol. (R)-2-Methylmalate hydro-lyase (EC 4.2.1.35), encoded by (HFBJIN_00395 or HFBJIN_01265) and HFBJIN_01270.
- NAD + Tyrosol <-> H+ + NADH + 4-Hydroxyphenylacetaldehyde in the cytosol. 4-Hydroxyphenylethanol:NAD+ oxidoreductase (EC 1.1.1.1), encoded by HFBJIN_01535 or HFBJIN_08115.
- H2O + NADP + p-Tolualdehyde <-> 2 H+ + NADPH + Toluate in the cytosol. p-Methylbenzaldehyde:NADP+ oxidoreductase (EC 1.2.1.7), encoded by HFBJIN_04055 or HFBJIN_10130 or HFBJIN_11770 or HFBJIN_13430 or HFBJIN_25270.
- H2O + NAD + p-Tolualdehyde <-> 2 H+ + NADH + Toluate in the cytosol. Benzaldehyde dehydrogenase (EC 1.2.1.7), encoded by HFBJIN_10130.
- H2O + NADP + o-Tolualdehyde <-> 2 H+ + NADPH + o-Toluate in the cytosol. rxn03934 (EC 1.2.1.7), encoded by HFBJIN_04055 or HFBJIN_10130 or HFBJIN_11770 or HFBJIN_13430 or HFBJIN_25270.
- H2O + NADP + m-Tolualdehyde <-> 2 H+ + NADPH + m-toluate in the cytosol. rxn03935 (EC 1.2.1.7), encoded by HFBJIN_04055 or HFBJIN_10130 or HFBJIN_11770 or HFBJIN_13430 or HFBJIN_25270.
- H2O + NAD + m-Tolualdehyde <-> 2 H+ + NADH + m-toluate in the cytosol. Benzaldehyde dehydrogenase (EC 1.2.1.7), encoded by HFBJIN_10130.
- H2O + NADP + 3-Hydroxybenzaldehyde <-> 2 H+ + NADPH + 3-Hydroxybenzoate in the cytosol. 3-hydroxybenzaldehyde:NADP+ oxidoreductase (EC 1.2.1.7), encoded by HFBJIN_10130.

Genes: HFBJIN_10130, HFBJIN_05825, HFBJIN_01535, HFBJIN_08115, HFBJIN_00395, HFBJIN_01265, HFBJIN_01270, HFBJIN_04055, HFBJIN_11770, HFBJIN_13430, HFBJIN_25270